bg11-EX_photon_e:95.61-wt_39Context_Model (extrevaro/e-merlin): Transport
Organism: an organism or community that the file does not name
6 reactions and 25 genes.
The model file names no subsystems; reactions are grouped by the subsystem or pathway that their identifiers have in BiGG, VMH, KEGG or MetaCyc, so a group may be only a fragment of its pathway.

1. D-fructose transport in via proton symport (periplasm)
   H+ [periplasm] + D-Fructose [periplasm] -> H+ [cytosol] + D-Fructose [cytosol]
   Genes: SGL_RS13045

2. Copper (Cu+2) ABC transporter (periplasm), EC 3.6.3, 3.6.3.4
   H2O [cytosol] + ATP C10H12N5O13P3 [cytosol] + Copper [cytosol] -> ADP C10H12N5O10P2 [cytosol] + H+ [cytosol] + Phosphate [cytosol] + Copper [thylakoid lumen]
   Genes: SGL_RS05435

3. Ammonia ireversible transport (periplasm)
   H+ [periplasm] + Ammonium [periplasm] -> H+ [cytosol] + Ammonium [cytosol]
   Genes: SGL_RS03810 or SGL_RS15695 or SGL_RS16895

4. Photon transport ext
   Light [extracellular space] <-> Light [periplasm]

5. Photon transport pp
   Light [periplasm] <-> Light [cytosol]

6. Active co2 transporter facilitator (tilacoide)
   H2O [cytosol] + 3 H+ [cytosol] + NADPH [cytosol] + Plastoquinone [thylakoid lumen] + CO2 [periplasm] -> NADP+ [cytosol] + 3 H+ [thylakoid lumen] + Bicarbonate [cytosol] + Plastoquinol [thylakoid lumen]
   Genes: SGL_RS02610 and SGL_RS06280 and SGL_RS06285 and SGL_RS06290 and SGL_RS06295 and SGL_RS08920 and SGL_RS09745 and SGL_RS09755 and SGL_RS09760 and SGL_RS09990 and SGL_RS10725 and SGL_RS10730 and SGL_RS10735 and SGL_RS11490 and SGL_RS15190 and SGL_RS16595 and SGL_RS16985 and SGL_RS16990 and SGL_RS16995 and SGL_RS17000

Genes: SGL_RS13045, SGL_RS05435, SGL_RS03810, SGL_RS15695, SGL_RS16895, SGL_RS02610, SGL_RS06280, SGL_RS06285, SGL_RS06290, SGL_RS06295, SGL_RS08920, SGL_RS09745, SGL_RS09755, SGL_RS09760, SGL_RS09990, SGL_RS10725, SGL_RS10730, SGL_RS10735, SGL_RS11490, SGL_RS15190, SGL_RS16595, SGL_RS16985, SGL_RS16990, SGL_RS16995, SGL_RS17000